1496.5986.PATRIC.KEGGprot.bhi (csbl/cdifficile_diet_interactions): Sulfur metabolism
Organism: an organism or community that the file does not name
4 reactions and 5 genes.
The model file names no subsystems; reactions are grouped by the subsystem or pathway that their identifiers have in BiGG, VMH, KEGG or MetaCyc, so a group may be only a fragment of its pathway.
The model names genes by KEGG entries, such as cdf:CD630_15350. These are probably homologs, not this organism's own genes.

reaction | equation | compartment | EC | gene rule | PMID
thiosulfate:cyanide sulfurtranserase | HCN + H2S2O3 <-> Thiocyanate + H+ + Sulfite | cytosol | 2.8.1.1 | cdf:CD630_15350 | -
alkanesulfonate, reduced-FMN:oxygen oxidoreductase | Alkanesulfonate + O2 + FMNH2 <-> H2O + FMN + Sulfite + RCHO | cytosol | 1.14.14.5 | pam:PANA_1376 | -
3'-Phospho-5'-Adenylyl Sulfate 3'-Phosphohydrolase | H2O + 3-phosphoadenylylsulfate -> Phosphate + APS | cytosol | 3.1.3.7 | pdf:CD630DERM_13110 or oho:Oweho_1258 | -
dimethyl sulfide:menaquinone oxidoreductase | Methyl sulfide + H2O + mql7 <-> DMSO + Menaquinol | cytosol | 1.8.5.3 | vfi:VF_A0081 | -